Path2Models BMID000000140968: Galactose metabolism
Organism: Escherichia coli (strain 55989 / EAEC)
35 reactions and 48 genes.
The model assigns no subsystems; reactions are grouped by the KEGG pathway of their KEGG reaction, so a group may be only a fragment of its pathway. Arrows are two-way because the pipeline did not curate directions.

- alpha-D-glucose 6-phosphate(2-) ⇌ alpha-D-glucose 1-phosphate(2-) in the intracellular. alpha-D-Glucose 1-phosphate 1,6-phosphomutase (EC 5.4.2.10, 5.4.2.2, 5.4.2.5, 5.4.2.6, 5.4.2.8), encoded by EC55989_0675 or MetaCyc_GJOM_689_MONOMER.
- H(+) + diphosphate(3-) + UDP-D-glucose(2-) ⇌ H(+) + UTP (3-) + alpha-D-glucose 1-phosphate(2-) in the intracellular. UTP:alpha-D-glucose-1-phosphate uridylyltransferase (EC 2.7.7.9), encoded by EC55989_1331 or EC55989_2297 or MetaCyc_GJOM_2346_MONOMER or MetaCyc_GJOM_1359_MONOMER.
- alpha-D-galactose 1-phosphate(2-) + UDP-D-glucose(2-) ⇌ alpha-D-glucose 1-phosphate(2-) + UDP-alpha-D-galactose in the intracellular. UDP-glucose:alpha-D-galactose-1-phosphate uridylyltransferase (EC 2.7.7.12), encoded by EC55989_0737 or MetaCyc_GJOM_757_MONOMER.
- UDP-D-glucose(2-) ⇌ UDP-alpha-D-galactose in the intracellular. UDP-glucose 4-epimerase (EC 5.1.3.2), encoded by EC55989_0738 or MetaCyc_GJOM_758_MONOMER.
- H(+) + diphosphate(3-) + UDP-alpha-D-galactose ⇌ H(+) + UTP (3-) + alpha-D-galactose 1-phosphate(2-) in the intracellular. UTP:alpha-D-galactose-1-phosphate uridylyltransferase (EC 2.7.7.10), encoded by EC55989_0737 or MetaCyc_GJOM_757_MONOMER.
- H(+) + alpha-D-galactose 1-phosphate(2-) + ADP ⇌ ATP + D-galactopyranose in the intracellular. ATP:D-galactose 1-phosphotransferase (EC 2.7.1.6), encoded by EC55989_0736.
- raffinose + D-galactopyranose ⇌ stachyose + H2O in the intracellular. R03634 (EC 3.2.1.22), encoded by EC55989_4610.
- stachyose + H2O ⇌ beta-D-fructofuranose + manninotriose in the intracellular. Stachyose fructohydrolase (EC 3.2.1.26), encoded by EC55989_2656.
- melibiose + D-galactopyranose ⇌ manninotriose + H2O in the intracellular. R05549 (EC 3.2.1.22), encoded by EC55989_4610.
- sucrose + H2O ⇌ beta-D-fructofuranose + D-glucopyranose in the intracellular. sucrose glucohydrolase (EC 3.2.1.10, 3.2.1.20, 3.2.1.26, 3.2.1.48), encoded by EC55989_0412.
- H2O + raffinose ⇌ melibiose + beta-D-fructofuranose in the intracellular. Raffinose fructohydrolase (EC 3.2.1.26), encoded by EC55989_2656.
- melibiose + H2O ⇌ D-glucopyranose + D-galactopyranose in the intracellular. melibiose galactohydrolase (EC 3.2.1.20, 3.2.1.22), encoded by EC55989_4610.
- H2O + raffinose ⇌ sucrose + D-galactopyranose in the intracellular. Raffinose galactohydrolase (EC 3.2.1.22), encoded by EC55989_4610.
- H2O + 3-beta-D-galactosyl-sn-glycerol ⇌ alditol + D-galactopyranose in the intracellular. Galactosylglycerol galactohydrolase (EC 3.2.1.22), encoded by EC55989_4610.
- H2O + Epimelibiose ⇌ D-mannopyranose + D-galactopyranose in the intracellular. Epimelibiose galactohydrolase (EC 3.2.1.22), encoded by EC55989_4610.
- H2O + 1-O-β-D-glucopyranosyl-D-mannitol ⇌ D-glucitol + D-galactopyranose in the intracellular. Melibiitol galactohydrolase (EC 3.2.1.22), encoded by EC55989_4610.
- H2O + alpha-D-galactosyl-(1->3)-1D-myo-inositol ⇌ myo-inositol + D-galactopyranose in the intracellular. 3-O-alpha-D-Galactosyl-1D-myo-inositol galactohydrolase (EC 3.2.1.22), encoded by EC55989_4610.
- H2O + lactose ⇌ D-galactopyranose + alpha-D-glucose in the intracellular. Lactose galactohydrolase (EC 3.2.1.108, 3.2.1.23), encoded by EC55989_0351 or EC55989_3490 or EC55989_3491.
- H(+) + alpha-D-glucose 6-phosphate(2-) + ADP ⇌ ATP + alpha-D-glucose in the intracellular. ATP:alpha-D-glucose 6-phosphotransferase (EC 2.7.1.1, 2.7.1.2), encoded by EC55989_2684.
- H2O + alpha-D-glucose 6-phosphate(2-) ⇌ phosphate + alpha-D-glucose in the intracellular. alpha-D-Glucose 6-phosphate phosphohydrolase (EC 3.1.3.9), encoded by EC55989_2684.
- H2O + galactan ⇌ galactan + D-galactopyranose in the intracellular. Galactan galactohydrolase (EC 3.2.1.23), encoded by EC55989_0351.
- 2 H(+) + D-tagatose 1,6-bisphosphate + UDP ⇌ UTP (3-) + D-tagatofuranose 6-phosphate(2-) in the intracellular. UTP:D-Tagatose 6-phosphate 1-phosphotransferase (EC 2.7.1.11), encoded by EC55989_1890 or EC55989_4394.
- H(+) + NADH(2-) + D-tagatofuranose 6-phosphate(2-) ⇌ galactitol 1-phosphate + NAD(+) in the intracellular. Galactitol-1-phosphate:NAD oxidoreductase (EC 1.1.1.-, 1.1.1.251), encoded by EC55989_2345.
- 2 H(+) + galactitol 1-phosphate + Protein histidine ⇌ galactitol + Protein N(pi)-phospho-L-histidine in the intracellular. Protein-N(pai)-phosphohistidine:sugar N(pai)-phosphotransferase (EC 2.7.1.69), encoded by EC55989_2346 or EC55989_2347 or EC55989_2348.
- 2 H(+) + Protein histidine + N-acetyl-D-galactosamine 6-phosphate ⇌ N-acetyl-D-galactosamine + Protein N(pi)-phospho-L-histidine in the intracellular. Protein-N(pai)-phosphohistidine:N-Acetyl-D-galactosamine N(pai)-phosphotransferase (EC 2.7.1.69), encoded by EC55989_3551 or EC55989_3552 or EC55989_3553 or EC55989_3554.
- 2 H(+) + D-galactosamine 6-phosphate + Protein histidine ⇌ Protein N(pi)-phospho-L-histidine + D-Chondrosamine in the intracellular. Protein-N(pai)-phosphohistidine:D-Galactosamine N(pai)-phosphotransferase (EC 2.7.1.69), encoded by EC55989_3554 or EC55989_3558 or EC55989_3559 or EC55989_3560.
- H(+) + D-tagatose 1,6-bisphosphate + ADP ⇌ ATP + D-tagatofuranose 6-phosphate(2-) in the intracellular. ATP:D-tagatose-6-phosphate 1-phosphotransferase (EC 2.7.1.11, 2.7.1.144, 2.7.1.145, 2.7.1.56), encoded by EC55989_1890 or EC55989_4394.
- 2 H(+) + D-tagatose 1,6-bisphosphate + CDP ⇌ CTP(3-) + D-tagatofuranose 6-phosphate(2-) in the intracellular. CTP:D-Tagatose 6-phosphate 1-phosphotransferase (EC 2.7.1.11), encoded by EC55989_1890 or EC55989_4394.
- 2 H(+) + D-tagatose 1,6-bisphosphate + IDP ⇌ ITP(3-) + D-tagatofuranose 6-phosphate(2-) in the intracellular. ITP:D-Tagatose 6-phosphate 1-phosphotransferase (EC 2.7.1.11), encoded by EC55989_1890 or EC55989_4394.
- H(+) + H2O + D-galactosamine 6-phosphate ⇌ H(+) + NH4(+) + D-tagatofuranose 6-phosphate(2-) in the intracellular. R08365 (EC 3.5.99.-, 5.3.1.-), encoded by EC55989_3561.
- D-tagatose 1,6-bisphosphate ⇌ D-glyceraldehyde 3-phosphate + glycerone phosphate in the intracellular. D-tagatose 1,6-bisphosphate D-glyceraldehyde-3-phosphate-lyase (glycerone-phosphate-forming) (EC 4.1.2.40), encoded by EC55989_2351 or EC55989_3550 or EC55989_3557 or MetaCyc_GJOM_2402_MONOMER or MetaCyc_GJOM_3621_MONOMER or MetaCyc_GJOM_3628_MONOMER or MetaCyc_GJOM_4428_MONOMER.
- pyruvate + D-glyceraldehyde 3-phosphate ⇌ 6-phosphonato-2-dehydro-3-deoxy-D-galactate(3-) in the intracellular. 2-dehydro-3-deoxy-D-galactonate-6-phosphate D-glyceraldehyde-3-phosphate-lyase (pyruvate-forming) (EC 4.1.2.21), encoded by EC55989_4162 or MetaCyc_GJOM_4230_MONOMER.
- H(+) + ADP + 6-phosphonato-2-dehydro-3-deoxy-D-galactate(3-) ⇌ 2-dehydro-3-deoxy-D-galactonate + ATP in the intracellular. ATP:2-dehydro-3-deoxy-galactonokinase (EC 2.7.1.58), encoded by EC55989_4163 or MetaCyc_GJOM_4231_MONOMER.
- D-galactonate ⇌ 2-dehydro-3-deoxy-D-galactonate + H2O in the intracellular. D-Galactonate hydro-lyase (EC 4.2.1.6), encoded by EC55989_4161 or MetaCyc_GJOM_4229_MONOMER.
- H2O + N-acetyl-D-galactosamine 6-phosphate ⇌ acetate + D-galactosamine 6-phosphate in the intracellular. N-acetyl-D-galactosamine 6-phosphate amidohydrolase (EC 3.5.1.25), encoded by EC55989_3555 or MetaCyc_GJOM_677_MONOMER or MetaCyc_GJOM_3626_MONOMER.

Genes: EC55989_0675, MetaCyc_GJOM_689_MONOMER, EC55989_2684, EC55989_1331, EC55989_2297, MetaCyc_GJOM_2346_MONOMER, MetaCyc_GJOM_1359_MONOMER, EC55989_2345, EC55989_2346, EC55989_2347, EC55989_2348, EC55989_4610, EC55989_1890, EC55989_4394, EC55989_2351, EC55989_3550, EC55989_3557, MetaCyc_GJOM_2402_MONOMER, MetaCyc_GJOM_3621_MONOMER, MetaCyc_GJOM_3628_MONOMER, MetaCyc_GJOM_4428_MONOMER, EC55989_4162, MetaCyc_GJOM_4230_MONOMER, EC55989_2656, EC55989_0412, EC55989_0351, EC55989_3490, EC55989_3491, EC55989_0738, MetaCyc_GJOM_758_MONOMER, EC55989_0737, MetaCyc_GJOM_757_MONOMER, EC55989_0736, EC55989_4163, MetaCyc_GJOM_4231_MONOMER, EC55989_4161, MetaCyc_GJOM_4229_MONOMER, EC55989_3551, EC55989_3552, EC55989_3553, EC55989_3554, EC55989_3555, MetaCyc_GJOM_677_MONOMER, MetaCyc_GJOM_3626_MONOMER, EC55989_3561, EC55989_3558, EC55989_3559, EC55989_3560